One subsystem of Generic genome-scale metabolic model of Homo sapiens (saracardoso/Metabolic_Models), a genome-scale metabolic model of Homo sapiens: 47 reactions and 53 genes.

1. HMR_4111, EC 1.1.1.42
   H+ + oxalosuccinate -> AKG + CO2  (cytosol)
   Genes: IDH1 or IDH2
   Evidence: PMID 16489927, 9866202

2. HMR_4112, EC 1.1.1.42
   H+ + oxalosuccinate -> AKG + CO2  (mitochondria)
   Genes: IDH1 or IDH2
   Evidence: PMID 16489927, 9866202

3. HMR_4209, EC 1.2.4.2
   AKG + H+ + thiamin-PP -> 3-carboxy-1-hydroxypropyl-ThPP + CO2  (mitochondria)
   Genes: OGDH or DHTKD1 or OGDHL
   Evidence: PMID 10676873, 3207422

4. HMR_6413, EC 1.2.4.2
   3-carboxy-1-hydroxypropyl-ThPP + lipoamide -> S-succinyldihydrolipoamide + thiamin-PP  (mitochondria)
   Genes: OGDH or DHTKD1 or OGDHL
   Evidence: PMID 10676873

5. HMR_6414, EC 2.3.1.61
   CoA + S-succinyldihydrolipoamide <-> dihydrolipoamide + succinyl-CoA  (mitochondria)
   Genes: DLST
   Evidence: PMID 8076640, 9620315

6. HMR_3787, EC 2.8.3.5
   acetoacetate + succinyl-CoA -> acetoacetyl-CoA + succinate  (mitochondria)
   Genes: OXCT1 or OXCT2
   Evidence: PMID 8751852

7. HMR_4147, EC 6.2.1.4
   CoA + GTP + succinate <-> GDP + Pi + succinyl-CoA  (mitochondria)
   Genes: (SUCLG1 and SUCLG2) or (SUCLA2 and SUCLG1)
   Evidence: PMID 2943604, 3422742, 3956747, 9765291

8. HMR_4152, EC 6.2.1.5
   ADP + Pi + succinyl-CoA <-> ATP + CoA + succinate  (mitochondria)
   Genes: (SUCLG1 and SUCLG2) or (SUCLA2 and SUCLG1)
   Evidence: PMID 2943604, 3956747, 9765291

9. HMR_4652, EC 1.3.5.1
   fumarate + ubiquinol <-> succinate + ubiquinone  (mitochondria)
   Genes: SDHA and SDHB and SDHC and SDHD
   Evidence: PMID 2843227

10. HMR_8743, EC 1.3.5.1
   FADH2 + fumarate <-> FAD + succinate  (mitochondria)
   Genes: SDHA and SDHB and SDHC and SDHD

11. HMR_5297, EC 1.2.4.2
   AKG + CoA + NAD+ -> CO2 + NADH + succinyl-CoA  (mitochondria)
   Genes: DLD and OGDH and DLST
   Evidence: PMID 18004749, 18206986, 3207422

12. HMR_6411, EC 1.2.4.2
   AKG + H+ + lipoamide -> CO2 + S-succinyldihydrolipoamide  (mitochondria)
   Genes: OGDH or DHTKD1 or OGDHL
   Evidence: PMID 10676873

13. HMR_4113, EC 1.1.1.42
   H+ + oxalosuccinate -> AKG + CO2  (peroxisome)
   Genes: IDH1 or IDH2
   Evidence: PMID 16489927, 9866202

14. HMR_4149, EC 2.3.3.8
   ATP + citrate + CoA -> acetyl-CoA + ADP + OAA + Pi  (cytosol)
   Genes: ACLY
   Evidence: PMID 1371749, 7417478

15. HMR_4139, EC 1.1.1.37
   H+ + NADH + OAA <-> malate + NAD+  (cytosol)
   Genes: MDH1 or MDH1B
   Evidence: PMID 6625603, 7305925

16. HMR_4408, EC 4.2.1.2
   fumarate + H2O <-> malate  (cytosol)
   Genes: FH
   Evidence: PMID 7287666

17. HMR_4410, EC 4.2.1.2
   fumarate + H2O <-> malate  (mitochondria)
   Genes: FH
   Evidence: PMID 7287666

18. HMR_4141, EC 1.1.1.37
   H+ + NADH + OAA <-> malate + NAD+  (mitochondria)
   Genes: MDH2
   Evidence: PMID 6625603, 7305925

19. HMR_4454, EC 4.2.1.3
   citrate <-> isocitrate  (cytosol)
   Genes: ACO1 or IREB2
   Evidence: PMID 15263083, 16511074

20. HMR_0710, EC 1.1.1.42
   isocitrate + NADP+ -> AKG + CO2 + NADPH  (cytosol)
   Genes: IDH1 or IDH2
   Evidence: PMID 10521434, 15173171

21. HMR_4585, EC 1.1.1.42
   H+ + NADPH + oxalosuccinate <-> isocitrate + NADP+  (cytosol)
   Genes: IDH1 or IDH2
   Evidence: PMID 10521434, 16489927, 9866202

22. HMR_4458, EC 4.2.1.3
   cis-aconitate + H2O <-> citrate  (mitochondria)
   Genes: ACO2 or ACO1
   Evidence: PMID 15263083, 16511074

23. HMR_4145, EC 2.3.3.1, 2.3.3.3
   citrate + CoA + H+ <-> acetyl-CoA + H2O + OAA  (mitochondria)
   Genes: CS
   Evidence: PMID 12549038

24. HMR_4456, EC 4.2.1.3
   citrate <-> isocitrate  (mitochondria)
   Genes: ACO2 or ACO1
   Evidence: PMID 15263083, 16511074

25. HMR_3957, EC 1.1.1.41
   isocitrate + NAD+ -> AKG + CO2 + NADH  (mitochondria)
   Genes: IDH3G or IDH3B or IDH3A

26. HMR_3958, EC 1.1.1.42
   isocitrate + NADP+ -> AKG + CO2 + NADPH  (mitochondria)
   Genes: IDH1 or IDH2

27. HMR_4586, EC 1.1.1.42
   H+ + NADPH + oxalosuccinate <-> isocitrate + NADP+  (mitochondria)
   Genes: IDH1 or IDH2
   Evidence: PMID 10521434, 16489927, 9866202

28. HMR_4588, EC 1.1.1.42
   H+ + NADH + oxalosuccinate <-> isocitrate + NAD+  (mitochondria)
   Genes: IDH1 or IDH2
   Evidence: PMID 10521434, 16489927, 18484410, 9866202

29. HMR_4589, EC 4.2.1.3
   cis-aconitate + H2O <-> isocitrate  (mitochondria)
   Genes: ACO2 or ACO1
   Evidence: PMID 15263083, 16511074

30. HMR_5294, EC 4.1.-.-
   citrate -> acetate + OAA  (mitochondria)
   Genes: CLYBL
   Evidence: PMID 11741334

31. HMR_4465, EC 1.1.1.79, 1.1.1.81
   H+ + hydroxypyruvate + NADPH -> glycerate + NADP+  (cytosol)
   Genes: GRHPR
   Evidence: PMID 2689175, 4835376, 8120891, 9463747

32. HMR_8781
   ATP + glycerate -> 2-phospho-D-glycerate + ADP + H+  (cytosol)

33. HMR_4587, EC 1.1.1.42
   H+ + NADPH + oxalosuccinate <-> isocitrate + NADP+  (peroxisome)
   Genes: IDH1 or IDH2
   Evidence: PMID 10521434, 16489927, 9866202

34. HMR_7706, EC 1.1.3.15
   glycolate + O2 -> glyoxalate + H2O2  (peroxisome)
   Genes: HAO1 or HAO2

35. HMR_7704, EC 1.1.3.15
   glyoxalate + H2O + O2 -> H+ + H2O2 + oxalate  (peroxisome)
   Genes: HAO1 or HAO2

36. HMR_8772, EC 2.7.1.3
   ATP + D-xylulose -> ADP + D-xylulose-1-phosphate + H+  (cytosol)
   Genes: KHK

37. HMR_8773, EC 4.1.2.13
   D-xylulose-1-phosphate <-> DHAP + glycolaldehyde  (cytosol)
   Genes: ALDOC or ALDOB or ALDOA or LOC112694756

38. HMR_8775, EC 1.2.1.4, 1.2.1.5
   glycolaldehyde + H2O + NAD+ -> glycolate + 2 H+ + NADH  (cytosol)
   Genes: ALDH3B1 or ALDH3A2 or ALDH3A1 or ALDH3B2 or ALDH9A1 or ALDH7A1 or ALDH1A3

39. HMR_8774
   H+ + hydroxypyruvate -> CO2 + glycolaldehyde  (cytosol)

40. HMR_8777
   H+ + hydroxypyruvate -> CO2 + glycolaldehyde  (mitochondria)

41. HMR_8778, EC 1.2.1.3
   glycolaldehyde + H2O + NAD+ -> glycolate + 2 H+ + NADH  (mitochondria)
   Genes: ALDH3A2 or ALDH2 or ALDH1B1 or ALDH9A1 or ALDH7A1

42. HMR_8779
   glyoxalate + H+ + NADPH -> glycolate + NADP+  (mitochondria)
   Genes: GRHPR

43. HMR_8780, EC 1.1.1.27
   glyoxalate + H2O + NAD+ -> 2 H+ + NADH + oxalate  (cytosol)
   Genes: LDHB or UEVLD or LDHC or LDHAL6A or LDHD or LDHAL6B

44. HMR_8782, EC 1.1.1.79, 1.1.1.81
   H+ + hydroxypyruvate + NADH -> glycerate + NAD+  (cytosol)
   Genes: GRHPR

45. Hydroxypyruvate Reductase (NADH), EC 1.1.1.27
   3 H+ + 2 hydroxypyruvate + NADH -> NAD+ + 2 (S)-Glycerate  (cytosol)
   Genes: (LDHB and LDHA) or LDHB or LDHA or LDHC or LDHAL6A or LDHD or LDHAL6B
   Evidence: PMID 14635115, 5635456

46. Malate Dehydrogenase, Peroxisomal
   NAD+ + malate <-> H+ + NADH + OAA  (peroxisome)
   Evidence: PMID 17173541

47. Citrate Lyase, EC 4.1.3.6
   citrate -> acetate + OAA  (cytosol)
   Genes: CLYBL
   Evidence: PMID 11741334

Genes: IDH1, IDH2, OXCT1, OXCT2, IDH3G, IDH3B, IDH3A, MDH1, MDH1B, MDH2, CS, SUCLG1, SUCLG2, SUCLA2, ACLY, OGDH, DHTKD1, OGDHL, FH, ACO1, IREB2, ACO2, GRHPR, SDHA, SDHB, SDHC, SDHD, CLYBL, DLD, DLST, HAO1, HAO2, KHK, ALDOC, ALDOB, ALDOA, LOC112694756, ALDH3B1, ALDH3A2, ALDH3A1, ALDH3B2, ALDH9A1, ALDH7A1, ALDH1A3, ALDH2, ALDH1B1, LDHB, UEVLD, LDHC, LDHAL6A, LDHD, LDHAL6B, LDHA

Subsystem: Tricarboxylic acid cycle and glyoxylate/dicarboxylate metabolism